Gut microbiome atlas model msp_0800: Phenylpropanoid biosynthesis
Organism: Eggerthella sp. 51 9 & CAG:209 (metagenomic species pangenome msp_0800)
3 reactions.
The model file names no subsystems; reactions are grouped by the subsystem or pathway that their identifiers have in BiGG, VMH, KEGG or MetaCyc, so a group may be only a fragment of its pathway.

- H+ + 4-Coumarate -> CO2 + 4-Vinylphenol in the cytosol. phenylacrylic acid decarboxylase (EC 4.1.1.-), no gene assigned.
- H+ + Caffeate -> CO2 + 3,4-Dihydroxystyrene in the cytosol. rxn02415 (EC 4.1.1.-), no gene assigned.
- H2O + beta-D-Glucosyl-2-coumarinate -> D-Glucose + 2-Coumarinate in the cytosol. beta-D-Glucosyl-2-coumarinate glucohydrolase (EC 3.2.1.21), no gene assigned.